151 (SBRG/bigg_models): Pentose Phosphate Pathway
Organism: an organism or community that the file does not name
12 reactions and 12 genes.

- Nicotinamide adenine dinucleotide phosphate + D-Glucose 6-phosphate ⇌ 6-phospho-D-glucono-1,5-lactone + H+ + Nicotinamide adenine dinucleotide phosphate - reduced in the cytosol. Glucose 6-phosphate dehydrogenase (EC 1.1.1.363, 1.1.1.49), encoded by ECW_m2026.
- H2O + 6-phospho-D-glucono-1,5-lactone → H+ + 6-Phospho-D-gluconate in the cytosol. 6-phosphogluconolactonase (EC 3.1.1.31), encoded by ECW_m0822.
- 6-Phospho-D-gluconate → 2-Dehydro-3-deoxy-D-gluconate 6-phosphate + H2O in the cytosol. 6-phosphogluconate dehydratase (EC 4.2.1.12), encoded by ECW_m2025.
- 2-Dehydro-3-deoxy-D-gluconate 6-phosphate → Pyruvate + Glyceraldehyde 3-phosphate in the cytosol. 2-dehydro-3-deoxy-phosphogluconate aldolase (EC 4.1.2.14, 4.1.2.55), encoded by ECW_m2024.
- Glyceraldehyde 3-phosphate + Sedoheptulose 7-phosphate ⇌ D-Fructose 6-phosphate + D-Erythrose 4-phosphate in the cytosol. Transaldolase (EC 2.2.1.2), encoded by ECW_m2683 or ECW_m0009.
- Sedoheptulose 1,7-bisphosphate ⇌ Dihydroxyacetone phosphate + D-Erythrose 4-phosphate in the cytosol. Sedoheptulose 1,7-bisphosphate D-glyceraldehyde-3-phosphate-lyase (EC 4.1.2, 4.1.2.13), encoded by ECW_m3180.
- D-Erythrose 4-phosphate + D-Xylulose 5-phosphate ⇌ Glyceraldehyde 3-phosphate + D-Fructose 6-phosphate in the cytosol. Transketolase (EC 2.2.1.1), encoded by ECW_m2684 or ECW_m2684.
- alpha-D-Ribose 5-phosphate + D-Xylulose 5-phosphate ⇌ Glyceraldehyde 3-phosphate + Sedoheptulose 7-phosphate in the cytosol. Transketolase (EC 2.2.1.1), encoded by ECW_m2684 or ECW_m2684.
- Sedoheptulose 7-phosphate + ATP → Sedoheptulose 1,7-bisphosphate + H+ + ADP in the cytosol. Phosphofructokinase (s7p) (EC 2.7.1, 2.7.1.11), encoded by ECW_m4268.
- 6-Phospho-D-gluconate + Nicotinamide adenine dinucleotide phosphate → D-Ribulose 5-phosphate + CO2 + Nicotinamide adenine dinucleotide phosphate - reduced in the cytosol. Phosphogluconate dehydrogenase (EC 1.1.1.351, 1.1.1.44), encoded by ECW_m2189.
- D-Ribulose 5-phosphate ⇌ D-Xylulose 5-phosphate in the cytosol. Ribulose 5-phosphate 3-epimerase (EC 5.1.3.1), encoded by ECW_m3641.
- alpha-D-Ribose 5-phosphate ⇌ D-Ribulose 5-phosphate in the cytosol. Ribose-5-phosphate isomerase (EC 5.3.1.6), encoded by ECW_m3169.

Genes: ECW_m2024, ECW_m2025, ECW_m3180, ECW_m2026, ECW_m2189, ECW_m4268, ECW_m0822, ECW_m3641, ECW_m3169, ECW_m2683, ECW_m0009, ECW_m2684